A KEGG organism pathway
Organism: Burkholderia mallei 23344 (Prokaryotes > Bacteria > Betaproteobacteria > Burkholderia)
The steps and any description are KEGG's general ones. This genome's genes are matched to them by orthology.

Reaction sequence 1:
1. Pimeloyl-[acyl-carrier protein] => 8-Amino-7-oxononanoate. Pimeloyl-[acyl-carrier protein] + L-Alanine <=> 8-Amino-7-oxononanoate + Acyl-carrier protein + CO2 (R10124, EC 2.3.1.47). Catalysed by 8-amino-7-oxononanoate synthase: bioF (DM55_600).
2. New starting compound: Pimeloyl-CoA => 8-Amino-7-oxononanoate. Pimeloyl-CoA + L-Alanine <=> 8-Amino-7-oxononanoate + CoA + CO2 (R03210, EC 2.3.1.47). Catalysed by 8-amino-7-oxononanoate synthase: bioF.
3. 8-Amino-7-oxononanoate => 7,8-Diaminononanoate. S-Adenosyl-L-methionine + 8-Amino-7-oxononanoate <=> S-Adenosyl-4-methylthio-2-oxobutanoate + 7,8-Diaminononanoate (R03231, EC 2.6.1.62). Catalysed by adenosylmethionine---8-amino-7-oxononanoate aminotransferase: bioA (DM55_601).
4. 7,8-Diaminononanoate => Dethiobiotin. ATP + 7,8-Diaminononanoate + CO2 <=> ADP + Orthophosphate + Dethiobiotin (R03182, EC 6.3.3.3). Catalysed by dethiobiotin synthetase: bioD (DM55_599).
5. Dethiobiotin => Biotin. Dethiobiotin + Sulfur donor + 2 S-Adenosyl-L-methionine + 2 e- + 2 H+ <=> Biotin + 2 L-Methionine + 2 5'-Deoxyadenosine (R01078, EC 2.8.1.6). Catalysed by biotin synthase: bioB (DM55_598).

Reaction sequence 2 (genes listed for only part of it):
1. Malonyl-[acyl-carrier protein] => Malonyl-[acp] methyl ester. S-Adenosyl-L-methionine + Malonyl-[acyl-carrier protein] <=> S-Adenosyl-L-homocysteine + Malonyl-[acp] methyl ester (R09543, EC 2.1.1.197). Catalysed by malonyl-CoA O-methyltransferase: DM55_831.
2. Malonyl-[acp] methyl ester => 3-Ketoglutaryl-[acp] methyl ester. Malonyl-[acp] methyl ester + Malonyl-[acyl-carrier protein] <=> 3-Ketoglutaryl-[acp] methyl ester + CO2 + Acyl-carrier protein (R10115, EC 2.3.1.179). Catalysed by 3-oxoacyl-[acyl-carrier-protein] synthase II: fabF (DM55_1922).
3. 3-Ketoglutaryl-[acp] methyl ester => 3-Hydroxyglutaryl-[acp] methyl ester. 3-Ketoglutaryl-[acp] methyl ester + NADPH + H+ <=> 3-Hydroxyglutaryl-[acp] methyl ester + NADP+ (R10116, EC 1.1.1.100). Catalysed by 3-oxoacyl-[acyl-carrier protein] reductase: fabG (DM55_1920), DM55_2177, DM55_2555, DM55_4156, DM55_4562.
4. 3-Hydroxyglutaryl-[acp] methyl ester => Enoylglutaryl-[acp] methyl ester. 3-Hydroxyglutaryl-[acp] methyl ester <=> Enoylglutaryl-[acp] methyl ester + H2O (R10117, EC 4.2.1.59). Catalysed by 3-hydroxyacyl-[acyl-carrier-protein] dehydratase: fabZ (DM55_194).
5. Enoylglutaryl-[acp] methyl ester => Glutaryl-[acp] methyl ester. Enoylglutaryl-[acp] methyl ester + NADPH + H+ <=> Glutaryl-[acp] methyl ester + NADP+ (R10118, EC 1.3.1.10). Catalysed by enoyl-[acyl-carrier protein] reductase I: fabI (DM55_256), DM55_4432.
6. Glutaryl-[acp] methyl ester => 3-Ketopimeloyl-[acp] methyl ester. Glutaryl-[acp] methyl ester + Malonyl-[acyl-carrier protein] <=> 3-Ketopimeloyl-[acp] methyl ester + CO2 + Acyl-carrier protein (R10119, EC 2.3.1.179). Catalysed by 3-oxoacyl-[acyl-carrier-protein] synthase II: fabF.
7. 3-Ketopimeloyl-[acp] methyl ester => 3-Hydroxypimeloyl-[acp] methyl ester. 3-Ketopimeloyl-[acp] methyl ester + NADPH + H+ <=> 3-Hydroxypimeloyl-[acp] methyl ester + NADP+ (R10120, EC 1.1.1.100). Catalysed by 3-oxoacyl-[acyl-carrier protein] reductase: fabG, DM55_2177, DM55_2555, DM55_4156, DM55_4562.
8. 3-Hydroxypimeloyl-[acp] methyl ester => Enoylpimeloyl-[acp] methyl ester. 3-Hydroxypimeloyl-[acp] methyl ester <=> Enoylpimeloyl-[acp] methyl ester + H2O (R10121, EC 4.2.1.59). Catalysed by 3-hydroxyacyl-[acyl-carrier-protein] dehydratase: fabZ.
9. Enoylpimeloyl-[acp] methyl ester => Pimeloyl-[acyl-carrier protein] methyl ester. Enoylpimeloyl-[acp] methyl ester + NADPH + H+ <=> Pimeloyl-[acyl-carrier protein] methyl ester + NADP+ (R10122, EC 1.3.1.10). Catalysed by enoyl-[acyl-carrier protein] reductase I: fabI, DM55_4432.
10. Pimeloyl-[acyl-carrier protein] methyl ester => Pimeloyl-[acyl-carrier protein]. Reaction R09725. No gene is listed for this step.

Further reactions:
* 8-Amino-7-(carboxyamino)nonanoate => Dethiobiotin. 8-Amino-7-(carboxyamino)nonanoate + ATP <=> Dethiobiotin + ADP + Orthophosphate (R12934, EC 6.3.3.3). Catalysed by dethiobiotin synthetase: bioD.
* Biotin => Biotinyl-5'-AMP. ATP + Biotin <=> Diphosphate + Biotinyl-5'-AMP (R01074, EC 6.3.4.15). Catalysed by BirA family transcriptional regulator, biotin operon repressor / biotin---[acetyl-CoA-carboxylase] ligase: DM55_771.
* Biotinyl-5'-AMP => Holo-[carboxylase]. Biotinyl-5'-AMP + Apo-[carboxylase] <=> AMP + Holo-[carboxylase] (R05145, EC 6.3.4.15). Catalysed by BirA family transcriptional regulator, biotin operon repressor / biotin---[acetyl-CoA-carboxylase] ligase: DM55_771.

This pathway is Biotin metabolism - Burkholderia mallei 23344.
KEGG pathway bmal00780
Class: Metabolism > Metabolism of cofactors and vitamins

Modules complete in this genome:
* Biotin biosynthesis, pimeloyl-ACP/CoA => biotin (M00123)
